GCA_030284685.1 (dienerlab/2026_strain_course): beta-(1,4)-mannan degradation
Organism: an organism or community that the file does not name
3 reactions and 2 genes.

reaction | equation | compartment | EC | gene rule | PMID
D-mannose-6-phosphate aldose-ketose-isomerase | D-mannose-6-phosphate ⇌ D-fructose-6-phosphate | cytosol | 5.3.1.8 | JASUZV010000001_1_220 | -
D-Mannose 6-phosphate 1,6-phosphomutase | D-mannose-6-phosphate ⇌ D-Mannose1-phosphate | cytosol | 5.4.2.8 | JASUZV010000001_1_78 | -
D-mannose-6-phosphate aldose-ketose-isomerase | D-mannose-6-phosphate ⇌ 6-O-phosphonato-beta-D-fructofuranose | cytosol | 5.3.1.8 | JASUZV010000001_1_220 | -

Genes: JASUZV010000001_1_220, JASUZV010000001_1_78